Vitamin B6 metabolism in Spirosoma linguale
Subsystem of 108.0 (lanl/friendlyNets), a genome-scale metabolic model of Spirosoma linguale. It holds 7 reactions and 7 genes.
The model file names no subsystems; reactions are grouped by the subsystem or pathway that their identifiers have in BiGG, VMH, KEGG or MetaCyc, so a group may be only a fragment of its pathway.

1. pyridoxine 5'-phosphate synthase (rxn04070_c0), EC 2.6.99.2
   1-deoxy-D-xylulose5-phosphate + 3-Amino-2-oxopropyl phosphate -> Phosphate + Pyridoxine phosphate + 2 H2O + H+  (cytosol)
   Genes: ADB40968.1

2. Pyridoxine 5-phosphate:oxygen oxidoreductase (deaminating) (rxn00209_c0), EC 1.4.3.5
   O2 + Pyridoxine phosphate -> Pyridoxal phosphate + H2O2  (cytosol)
   Genes: ADB38906.1

3. pyridoxal-5'-phosphate phosphohydrolase (rxn00123_c0), EC 3.1.3.74
   H2O + Pyridoxal phosphate -> Pyridoxal + Phosphate  (cytosol)
   Genes: ADB41119.1

4. Pyridoxamine-5'-phosphate:oxygen oxidoreductase (deaminating) (rxn00208_c0), EC 1.4.3.5
   Pyridoxamine phosphate + H2O + O2 -> Pyridoxal phosphate + NH3 + H2O2  (cytosol)
   Genes: ADB38906.1

5. NAD-dependent threonine 4-phosphate dehydrogenase (rxn03951_c0), EC 1.1.1.262
   4-(Phosphonooxy)-threonine + NAD <-> 2-Amino-3-oxo-4-phosphonooxybutyrate + NADH + H+  (cytosol)
   Genes: ADB36387.1

6. O-Phospho-4-hydroxy-L-threonine phospho-lyase (adding water) (rxn03446_c0), EC 4.2.3.1
   H2O + 4-(Phosphonooxy)-threonine -> 4-Hydroxy-L-threonine + Phosphate  (cytosol)
   Genes: ADB41488.1

7. O-Phospho-4-hydroxy-L-threonine:2-oxoglutarate aminotransferase (rxn03445_c0), EC 2.6.1.52
   2-Oxoglutarate + 4-(Phosphonooxy)-threonine <-> 2-Oxo-3-hydroxy-4-phosphobutanoate + L-Glutamate  (cytosol)
   Genes: ADB37124.1 or ADB38454.1

Genes: ADB40968.1, ADB38906.1, ADB36387.1, ADB41119.1, ADB41488.1, ADB37124.1, ADB38454.1